2-Acyl-sn-glycero-3-phosphoglycerol (N-C18:0) metabolism (SMP0678110)

Organism: Haemophilus influenzae (strain ATCC 51907 / DSM 11121 / KW20 / Rd)
Category: Metabolite Pathway / Metabolic
Propagated by homology from SMP0653541

Summary
The metabolism of 1-Acyl-sn-glycero-3-phosphoethanolamine compounds represents a tightly coordinated sequence of biosynthetic and degradative processes that connect lipid metabolism with central carbon pathways such as glycolysis. The pathway typically begins with the formation of glycerol 3-phosphate, generated through the NADPH-dependent reduction of dihydroxyacetone phosphate (DHAP) by glycerol-3-phosphate dehydrogenase, linking the lipid pathway to glycolytic intermediates. This glycerol 3-phosphate then serves as a foundational scaffold for phospholipid biosynthesis. In the first acylation step, glycerol-3-phosphate acyltransferase transfers an acyl group from a corresponding acyl-CoA (such as lauroyl-, myristoyl-, or palmitoyl-CoA) to the sn-1 position, producing a lysophosphatidic acid (LysoPA) species. A second acyl chain, typically unsaturated, is added at the sn-2 position by 1-acylglycerol-3-phosphate O-acyltransferase, forming a fully acylated phosphatidic acid (PA). This PA is then activated by CDP-diglyceride synthetase using cytidine triphosphate (CTP) to yield CDP-diacylglycerol (CDP-DG), a key intermediate in the biosynthesis of phospholipids. Through the action of phosphatidylserine synthase, L-serine is incorporated to form phosphatidylserine (PS), which is subsequently decarboxylated by phosphatidylserine decarboxylase to produce phosphatidylethanolamine (PE). This PE can then undergo N-acylation of its ethanolamine headgroup, catalyzed by phospholipase A1, which transfers an additional acyl group (often saturated) from an acyl-CoA to form 1-Acyl-sn-glycero-3-phosphoethanolamine (N-acyl-PE). At this point, the N-acyl-PE molecule may function as a membrane-associated signaling or structural lipid. However, it can also be routed back into central metabolism. Glycerophosphoryl diester phosphodiesterase hydrolyzes the compound to yield 1-acyl-sn-glycerol 3-phosphate, ethanolamine, and a proton. The liberated ethanolamine is further catabolized by ethanolamine ammonia-lyase, which converts it into acetaldehyde and ammonia. Acetaldehyde is then oxidized by acetaldehyde dehydrogenase in the presence of NAD⁺ and Coenzyme A to form acetyl-CoA, a core metabolic intermediate that feeds directly into the TCA cycle or glycolysis via the acetyl-CoA.